Steroid metabolism in Klebsiella pneumoniae subsp pneumoniae KPNIH9
Subsystem of AGORA2 Klebsiella pneumoniae subsp pneumoniae KPNIH9, a genome-scale metabolic model of Klebsiella pneumoniae subsp pneumoniae KPNIH9, version 2.01. It holds 7 reactions and 11 genes.
Reactions are grouped by the subsystem they have in other AGORA2 strains.

1. Acetyl-CoA:cortisol O-acetyltransferase
   Acetyl-CoA + cortisol ⇌ CoA + Hydrocortisone acetate  (cytoplasm)
   Genes: WP_002922426.1

2. 5alpha-cholestan-3-one:NADP+ delta7-oxidoreductase
   5alpha-Cholestan-3-one + NADP+ ⇌ 4-Cholesten-3-one + H+ + NADPH  (cytoplasm)
   Genes: WP_004151234.1

3. 3alpha,7alpha,24-trihydroxy-5beta-cholestanoyl-CoA oxidoreductase (NAD)
   25(S)-trihydroxycoprostanoyl-CoA + NAD+ ⇌ 3a,7a-Dihydroxy-5b-24-oxocholestanoyl-CoA + H+ + NADH  (cytoplasm)
   Genes: KPNIH9_RS04915 or KPNIH9_RS26615 or WP_071526697.1 or KPNIH9_RS09855

4. cholesterol ester acylhydrolase
   H2O + cholesterol ester ⇌ R total 2 position + cholesterol + H+  (cytoplasm)
   Genes: WP_002914112.1

5. 11-Deoxycorticosterone ketol-isomerase
   11-deoxycorticosterone ⇌ 20-Hydroxy-3-oxopregn-4-en-21-al  (cytoplasm)
   Genes: KPNIH9_RS19805 or WP_002915510.1

6. 20Alpha-Hydroxycholesterol, Hydrogen-Donor:Oxygen Oxidoreductase (17-Alpha-Hydroxylating), EC 1.14.99.9
   20-hydroxycholesterol + H+ + NADPH + O2 → 17Alpha,20Alpha-Dihydroxycholesterol + H2O + NADP+  (cytoplasm)
   Genes: WP_000105636.1

7. Steryl-Sulfatase, EC 3.1.6.2
   3beta-hydroxyandrost-5-en-17-one 3-sulfate(1-) + H2O → 3beta-hydroxyandrost-5-en-17-one + H+ + sulfate  (cytoplasm)
   Genes: KPNIH9_RS26060

Genes: WP_002922426.1, WP_004151234.1, KPNIH9_RS04915, KPNIH9_RS26615, WP_071526697.1, KPNIH9_RS09855, WP_002914112.1, KPNIH9_RS19805, WP_002915510.1, WP_000105636.1, KPNIH9_RS26060